The Consensus Genome-Scale Metabolic Model of Yeast (hongzhonglu/digital_cell_course): Fatty acid degradation
Organism: Saccharomyces cerevisiae S288C
8 reactions and 2 genes.

1. acetyl-CoA C-acetyltransferase, EC 2.3.1.9
   2 acetyl-CoA <-> acetoacetyl-CoA + coenzyme A  (cytoplasm)
   Genes: ERG10

2. acetyl-CoA C-acetyltransferase, EC 2.3.1.9
   2 acetyl-CoA <-> acetoacetyl-CoA + coenzyme A  (mitochondrion)
   Genes: ERG10

3. delta3,delta2-enoyl-CoA isomerase (cis-dec-3-enoyl-CoA), EC 5.3.3.8
   cis-dec-3-enoyl-CoA -> 4 H+ + trans-dec-2-enoyl-CoA  (peroxisome)
   Genes: ECI1
   Evidence: PMID 12697341
   Note: model.S(608,989) curated (PR #222)

4. delta3,delta2-enoyl-CoA isomerase (trans-2,cis-5-dodecadienoyl-CoA), EC 5.3.3.8
   trans-2,cis-5-dodecadienoyl-CoA -> trans-3,cis-5-dodecadienoyl-CoA  (peroxisome)
   Genes: ECI1
   Evidence: PMID 12697341

5. delta3,delta2-enoyl-CoA isomerase (trans-dodec-3-enoyl-CoA), EC 5.3.3.8
   trans-dodec-3-enoyl-CoA -> 4 H+ + trans-dodec-2-enoyl-CoA  (peroxisome)
   Genes: ECI1
   Evidence: PMID 12697341
   Note: model.S(608,991) curated (PR #222)

6. delta3,delta2-enoyl-CoA isomerase (cis-dodec-3-enoyl-CoA), EC 5.3.3.8
   cis-dodec-3-enoyl-CoA -> 4 H+ + trans-dodec-2-enoyl-CoA  (peroxisome)
   Genes: ECI1
   Evidence: PMID 12697341
   Note: model.S(608,992) curated (PR #222)

7. delta3,delta2-enoyl-CoA isomerase (trans-2,cis-5-tetradecadienoyl-CoA), EC 5.3.3.8
   trans-2,cis-5-tetradecadienoyl-CoA -> trans-3,cis-5-tetradecadienoyl-CoA  (peroxisome)
   Genes: ECI1
   Evidence: PMID 12697341

8. delta3,delta2-enoyl-CoA isomerase (trans-tetradec-3-enoyl-CoA), EC 5.3.3.8
   trans-tetradec-3-enoyl-CoA -> 4 H+ + trans-tetradec-2-enoyl-CoA  (peroxisome)
   Genes: ECI1
   Evidence: PMID 12697341
   Note: model.S(608,994) curated (PR #222)